A KEGG organism pathway
Organism: Pseudomonas sp. MPC6
Genes are placed on KEGG's reference pathway by orthology. The organism may not use every step.
Only part of this genome's gene assignments is listed here.

Reactions:
  2-Deoxy-5-keto-D-gluconic acid => 2-Deoxy-5-keto-D-gluconic acid 6-phosphate. 2-Deoxy-5-keto-D-gluconic acid + ATP <=> 2-Deoxy-5-keto-D-gluconic acid 6-phosphate + ADP (R05661, EC 2.7.1.92). Catalysed by 5-dehydro-2-deoxygluconokinase: iolC (ELQ88_21535).

Name of this pathway: Inositol phosphate metabolism - Pseudomonas sp. MPC6
KEGG pathway psmp00562
Class: Metabolism > Carbohydrate metabolism
